# De Novo Triacylglycerol Biosynthesis TG(i-24:0/a-17:0/19:0) (SMP0042893, PW043797)

Organism: Homo sapiens
Category: Metabolic

## Steps
1. NADH + Dihydroxyacetone phosphate + Hydrogen Ion => NAD + Glycerol 3-phosphate; enzyme: Glycerol-3-phosphate dehydrogenase [NAD(+)], cytoplasmic (GPD1)
2. Isotetracosanoyl-CoA + Glycerol 3-phosphate => Coenzyme A + LPA(i-24:0/0:0); enzyme: Glycerol-3-phosphate acyltransferase 1, mitochondrial (GPAM)
3. Anteisoheptadecanoyl-CoA + LPA(i-24:0/0:0) => Coenzyme A + PA(i-24:0/a-17:0); enzyme: 1-acyl-sn-glycerol-3-phosphate acyltransferase alpha (AGPAT1)
4. Water + PA(i-24:0/a-17:0) => DG(i-24:0/a-17:0/0:0) + Phosphate; enzyme: Phosphatidate phosphatase LPIN1 (LPIN1)
5. Nonadecanoyl-CoA + DG(i-24:0/a-17:0/0:0) => Coenzyme A + TG(i-24:0/a-17:0/19:0); enzyme: Diacylglycerol O-acyltransferase 1 (DGAT1)

## Linked pathways
Glycolysis via Dihydroxyacetone phosphate

## Proteins
Glycerol-3-phosphate acyltransferase 1, mitochondrial (GPAM, Q9HCL2); Glycerol-3-phosphate dehydrogenase [NAD(+)], cytoplasmic (GPD1, P21695); 1-acyl-sn-glycerol-3-phosphate acyltransferase alpha (AGPAT1, Q99943); Diacylglycerol O-acyltransferase 1 (DGAT1, O75907); Phosphatidate phosphatase LPIN1 (LPIN1, Q14693)

## Metabolites
Anteisoheptadecanoyl-CoA; Coenzyme A; DG(i-24:0/a-17:0/0:0); Dihydroxyacetone phosphate; Glycerol 3-phosphate; Hydrogen Ion; Isotetracosanoyl-CoA; LPA(i-24:0/0:0); NAD; NADH; Nonadecanoyl-CoA; PA(i-24:0/a-17:0); Phosphate; TG(i-24:0/a-17:0/19:0); Water

## Summary
A triglyceride (TG, triacylglycerol, TAG, or triacylglyceride) is an ester derived from glycerol and three fatty acids. Triglycerides are the main constituents of body fat in humans and other animals, as well as vegetable fat. They are also present in the blood to enable the bidirectional transference of adipose fat and blood glucose from the liver, and are a major component of human skin oils. (Wikipedia) De novo biosynthesis of triglycerides is also known as the phosphatidic acid pathway, and it is mainly associated with the liver and adipose tissue. All membrane-localized enzymes are coloured dark green in the image. First, dihydroxyacetone phosphate (or glycerone phosphate) from glycolysis is used by the cytosolic enzyme glycerol-3-phosphate dehydrogenase [NAD(+)] to synthesize sn-glycerol 3-phosphate. Second, the mitochondrial outer membrane enzyme glycerol-3-phosphate acyltransferase esterifies an acyl-group to the sn-1 position of sn-glycerol 3-phosphate to form 1-acyl-sn-glycerol 3-phosphate (lysophosphatidic acid or LPA). The next three steps are localized to the endoplasmic reticulum membrane. The enzyme 1-acyl-sn-glycerol-3-phosphate acyltransferase converts LPA into phosphatidic acid (1,2-diacyl-sn-glycerol 3-phosphate) by esterifying an acyl-group to the sn-2 position of the glycerol backbone. Next, magnesium-dependent phosphatidate phosphatase catalyzes the conversion of phosphatidic acid into diacylglycerol. Last, the enzyme diacylglycerol O-acyltransferase synthesizes triacylglycerol from diacylglycerol and a fatty acyl-CoA.

## References
PMID 18238778, PMID 21873652, PMID 16214399, PMID 8944226, PMID 24549054, PMID 7772607, PMID 14702039, PMID 17974005